Limonene and pinene degradation in Klebsiella pneumoniae (strain 342)
Subsystem of Path2Models BMID000000141308, a genome-scale metabolic model of Klebsiella pneumoniae (strain 342). It holds 3 reactions and 4 genes.
The model assigns no subsystems; reactions are grouped by the KEGG pathway of their KEGG reaction, so a group may be only a fragment of its pathway. Arrows are two-way because the pipeline did not curate directions.

1. Aldehyde:NAD+ oxidoreductase, EC 1.2.1.3
   H2O + perillyl aldehyde + NAD(+) <=> 2 H(+) + NADH(2-) + perillate  (intracellular)
   Genes: KPK_1140

2. trans-2-Methyl-5-isopropylhexa-2,5-dienoyl-CoA hydro-lyase, EC 4.2.1.17
   3-Hydroxy-2,6-dimethyl-5-methylene-heptanoyl-CoA <=> trans-2-Methyl-5-isopropylhexa-2,5-dienoyl-CoA + H2O  (intracellular)
   Genes: KPK_1416 or KPK_2995 or KPK_5333

3. cis-2-Methyl-5-isopropylhexa-2,5-dienoyl-CoA hydro-lyase, EC 4.2.1.17
   3-Hydroxy-2,6-dimethyl-5-methylene-heptanoyl-CoA <=> cis-2-Methyl-5-isopropylhexa-2,5-dienoyl-CoA + H2O  (intracellular)
   Genes: KPK_1416 or KPK_2995 or KPK_5333